# Mismatch repair - Corynebacterium diphtheriae CDCE 8392
KEGG pathway cdd03430
Organism: Corynebacterium diphtheriae CDCE 8392 (Prokaryotes > Bacteria > Actinomycetota > Corynebacterium)
Genes are placed on KEGG's reference pathway by orthology. The organism may not use every step.
Class: Genetic Information Processing > Replication and repair

DNA mismatch repair (MMR) is a highly conserved biological pathway that plays a key role in maintaining genomic stability. MMR corrects DNA mismatches generated during DNA replication, thereby preventing mutations from becoming permanent in dividing cells. MMR also suppresses homologous recombination and was recently shown to play a role in DNA damage signaling. Defects in MMR are associated with genome-wide instability, predisposition to certain types of cancer including HNPCC, resistance to certain chemotherapeutic agents, and abnormalities in meiosis and sterility in mammalian systems. The Escherichia coli MMR pathway has been extensively studied and is well characterized. In E. coli, the mismatch-activated MutS-MutL-ATP complex licenses MutH to incise the nearest unmethylated GATC sequence. UvrD and an exonuclease generate a gap. This gap is filled by pol III and DNA ligase. The GATC sites are then methylated by Dam. Several human MMR proteins have been identified based on their homology to E. coli MMR proteins. These include human homologs of MutS and MutL. Although E. coli MutS and MutL proteins are homodimers, human MutS and MutL homologs are heterodimers. The role of hemimethylated dGATC sites as a signal for strand discrimination is not conserved from E. coli to human. Human MMR is presumed to be nick-directed in vivo, and is thought to discriminate daughter and template strands using a strand-specific nick.

Genes
* CDCE8392_0668: DNA helicase II / ATP-dependent DNA helicase PcrA [K03657; EC 5.6.2.4]
* uvrD (CDCE8392_0671): putative DNA helicase II [K03657; EC 5.6.2.4]
* pcrA (CDCE8392_0747): putative ATP-dependent DNA helicase II [K03657; EC 5.6.2.4]
* xseA (CDCE8392_0848): exodeoxyribonuclease VII large subunit [K03601; EC 3.1.11.6]
* xseB (CDCE8392_0847): exodeoxyribonuclease VII small subunit [K03602; EC 3.1.11.6]
* CDCE8392_1699: putative single-strand binding protein [K03111]
* ssb1 (CDCE8392_2181): single-stranded DNA-binding protein [K03111]
* dnaE (CDCE8392_1488): DNA polymerase III subunit alpha [K02337; EC 2.7.7.7]
* dnaN (CDCE8392_0002): DNA polymerase III subunit beta [K02338; EC 2.7.7.7]
* dnaX (CDCE8392_0215): DNA polymerase III subunits gamma and tau [K02343; EC 2.7.7.7]
* CDCE8392_1665: threonine efflux protein [K02340; EC 2.7.7.7]
* CDCE8392_0289: DNA polymerase III delta prime subunit [K02341; EC 2.7.7.7]
* CDCE8392_0220: DNA polymerase III subunit epsilon [K02342; EC 2.7.7.7]
* CDCE8392_0982: DNA polymerase III subunit epsilon [K02342; EC 2.7.7.7]
* CDCE8392_1012: hypothetical protein [K02342; EC 2.7.7.7]
* CDCE8392_1480: putative DNA polymerase III epsilon subunit [K02342; EC 2.7.7.7]
* lig (CDCE8392_0983): DNA ligase [K01972; EC 6.5.1.2]
